Pathway: Sulfur cycle - Vibrio paracholerae
KEGG pathway vpl01320
Organism: Vibrio paracholerae (Prokaryotes > Bacteria > other Gammaproteobacteria > Vibrio)
Genes are placed on KEGG's reference pathway by orthology. The organism may not use every step.
Class: Pathway map

## Assimilatory sulfate reduction, sulfate => H2S (module M00176, complete in this genome)
(1) Sulfate => Adenylyl sulfate. ATP + Sulfate <=> Diphosphate + Adenylyl sulfate (R00529, EC 2.7.7.4). Catalysed by sulfate adenylyltransferase subunit 1: cysN (SA104470976_00269); sulfate adenylyltransferase subunit 2: cysD (SA104470976_00268).
(2) Adenylyl sulfate => 3'-Phosphoadenylyl sulfate. ATP + Adenylyl sulfate <=> ADP + 3'-Phosphoadenylyl sulfate (R00509, EC 2.7.1.25). Catalysed by adenylylsulfate kinase: cysC (SA104470976_00270).
(3) 3'-Phosphoadenylyl sulfate => Sulfite. Thioredoxin + 3'-Phosphoadenylyl sulfate <=> Thioredoxin disulfide + Sulfite + Adenosine 3',5'-bisphosphate (R02021, EC 1.8.4.8). Catalysed by phosphoadenosine phosphosulfate reductase: cysH (SA104470976_02333).
(4) Sulfite => Hydrogen sulfide. Hydrogen sulfide + 3 NADP+ + 3 H2O <=> Sulfite + 3 NADPH + 3 H+ (R00858, EC 1.8.1.2). Catalysed by sulfite reductase (NADPH) flavoprotein alpha-component: cysJ (SA104470976_02335); sulfite reductase (NADPH) hemoprotein beta-component: cysI (SA104470976_02334).

## Further reactions
  Hydrogen sulfide => L-Cysteine. O-Acetyl-L-serine + Hydrogen sulfide <=> L-Cysteine + Acetate (R00897, EC 2.5.1.47). Catalysed by cysteine synthase: cysM_1 (SA104470976_00805), cysK (SA104470976_01801).

## Modules complete in this genome
  Cysteine biosynthesis, serine => cysteine (M00021)
  Assimilatory sulfate reduction, sulfate => H2S (M00176)
